Pathway: Non-homologous end-joining - Mycobacterium intracellulare subsp. intracellulare
KEGG pathway mid03450
Organism: Mycobacterium intracellulare subsp. intracellulare (Prokaryotes > Bacteria > Actinomycetota > Mycobacterium)
Genes are placed on KEGG's reference pathway by orthology. The organism may not use every step.
Class: Genetic Information Processing > Replication and repair

Nonhomologous end joining (NHEJ) eliminates DNA double-strand breaks (DSBs) by direct ligation. NHEJ involves binding of the KU heterodimer to double-stranded DNA ends, recruitment of DNA-PKcs (MRX complex in yeast), processing of ends, and recruitment of the DNA ligase IV (LIG4)-XRCC4 complex, which brings about ligation. A recent study shows that bacteria accomplish NHEJ using just two proteins (Ku and DNA ligase), whereas eukaryotes require many factors. NHEJ repairs DSBs at all stages of the cell cycle, bringing about the ligation of two DNA DSBs without the need for sequence homology, and so is error-prone.

Genes:
* MIP_01541: Ku protein [K10979]
* MIP_01544: Putative DNA ligase-like protein [K01971; EC 6.5.1.1]
